One subsystem of Path2Models BMID000000142173, a genome-scale metabolic model of Riemerella anatipestifer RA-CH-2: 28 reactions and 19 genes.
The model assigns no subsystems; reactions are grouped by the KEGG pathway of their KEGG reaction, so a group may be only a fragment of its pathway. Arrows are two-way because the pipeline did not curate directions.

1. L-serine hydro-lyase [adding 1-C-(indol-3-yl)glycerol 3-phosphate; L-tryptophan and glyceraldehyde-3-phosphate-forming], EC 4.2.1.20
   H2O + D-glyceraldehyde 3-phosphate + L-tryptophan zwitterion <-> L-serine + (1S,2R)-1-C-(indol-3-yl)glycerol 3-phosphate(2-)  (intracellular)
   Genes: G148_1393 or G148_1395

2. (1S,2R)-1-C-(indol-3-yl)glycerol 3-phosphate D-glyceraldehyde-3-phosphate-lyase, EC 4.1.2.8, 4.2.1.20
   indole + D-glyceraldehyde 3-phosphate <-> (1S,2R)-1-C-(indol-3-yl)glycerol 3-phosphate(2-)  (intracellular)
   Genes: G148_1395

3. 1-(2-Carboxyphenylamino)-1-deoxy-D-ribulose-5-phosphate carboxy-lyase(cyclizing), EC 4.1.1.48
   H(+) + 1-(2-carboxylatophenylamino)-1-deoxy-D-ribulose 5-phosphate(3-) <-> CO(2) + H2O + (1S,2R)-1-C-(indol-3-yl)glycerol 3-phosphate(2-)  (intracellular)
   Genes: G148_1391

4. prephenate hydro-lyase (decarboxylating; phenylpyruvate-forming), EC 1.3.1.12, 4.2.1.51, 4.2.1.91
   H(+) + prephenate <-> CO(2) + H2O + keto-phenylpyruvate  (intracellular)
   Genes: G148_1270

5. L-arogenate hydro-lyase (decarboxylating; L-phenylalanine-forming), EC 4.2.1.51, 4.2.1.91
   H(+) + L-arogenate(1-) <-> CO(2) + H2O + L-phenylalanine  (intracellular)
   Genes: G148_1270

6. Prephenate:NAD+ oxidoreductase(decarboxylating), EC 1.3.1.12, 1.3.1.43, 1.3.1.52
   prephenate + NAD(+) <-> NADH(2-) + CO(2) + 3-(4-hydroxyphenyl)pyruvate  (intracellular)
   Genes: G148_1677

7. L-tyrosine:2-oxoglutarate aminotransferase, EC 2.6.1.1, 2.6.1.5, 2.6.1.57, 2.6.1.9
   2-oxoglutarate + L-tyrosine zwitterion <-> 3-(4-hydroxyphenyl)pyruvate + L-glutamate  (intracellular)
   Genes: G148_0484 or G148_0937 or G148_1520

8. Prephenate:NADP+ oxidoreductase(decarboxylating), EC 1.3.1.13, 1.3.1.43
   CO(2) + 3-(4-hydroxyphenyl)pyruvate + NADPH <-> NADP(+) + prephenate  (intracellular)
   Genes: G148_1677

9. Shikimate:NADP+ 3-oxidoreductase, EC 1.1.1.25, 1.1.1.282
   H(+) + NADPH + 3-Dehydroshikimate <-> NADP(+) + shikimate  (intracellular)
   Genes: G148_1928

10. ATP:shikimate 3-phosphotransferase, EC 2.7.1.71
   H(+) + 3-phosphoshikimate + ADP <-> ATP + shikimate  (intracellular)
   Genes: G148_1127

11. Shikimate:pyrroloquinoline-quinone 3-oxidoreductase, EC 1.1.5.8, 1.1.99.25
   3-Dehydroshikimate + pyrroloquinoline quinol(3-) <-> pyrroloquinoline quinone + shikimate  (intracellular)
   Genes: G148_1928

12. shikimate:NAD+ 3-oxidoreductase, EC 1.1.1.-, 1.1.1.25, 1.1.1.282
   H(+) + NADH(2-) + 3-Dehydroshikimate <-> shikimate + NAD(+)  (intracellular)
   Genes: G148_1928

13. L-phenylalanine:NAD+ oxidoreductase (deaminating), EC 1.4.1.20, 1.4.1.9
   H2O + NAD(+) + L-phenylalanine <-> H(+) + NADH(2-) + NH4(+) + keto-phenylpyruvate  (intracellular)
   Genes: G148_0484 or G148_0937 or G148_1520

14. chorismate pyruvate-lyase (amino-accepting; anthranilate-forming), EC 4.1.3.27
   H(+) + anthranilate + H2O + pyruvate <-> NH4(+) + chorismate(2-)  (intracellular)
   Genes: G148_1387 or G148_1388

15. 5-O-(1-Carboxyvinyl)-3-phosphoshikimate phosphate-lyase (chorismate-forming), EC 4.2.3.5
   chorismate(2-) + phosphate <-> 5-O-(1-carboxylatovinyl)-3-phosphonatoshikimate  (intracellular)
   Genes: G148_1085

16. Phosphoenolpyruvate:3-phosphoshikimate 5-O-(1-carboxyvinyl)-transferase, EC 2.5.1.19
   3-phosphoshikimate + phosphoenolpyruvate <-> 5-O-(1-carboxylatovinyl)-3-phosphonatoshikimate + phosphate  (intracellular)
   Genes: G148_0854

17. Chorismate pyruvate-lyase (amino-accepting), EC 4.1.3.27
   H(+) + anthranilate + pyruvate + L-glutamate <-> chorismate(2-) + L-glutamine zwitterion  (intracellular)
   Genes: G148_1387 or G148_1388

18. Chorismate pyruvatemutase, EC 5.4.99.5
   chorismate(2-) <-> prephenate  (intracellular)
   Genes: G148_1106

19. L-Phenylalanine:oxygen oxidoreductase (deaminating), EC 1.4.3.2
   H2O + dioxygen + L-phenylalanine <-> NH4(+) + keto-phenylpyruvate + hydrogen peroxide  (intracellular)
   Genes: G148_0484 or G148_0937 or G148_1520

20. L-Tyrosine:oxygen oxidoreductase (deaminating), EC 1.4.3.2
   H(+) + H2O + dioxygen + L-tyrosine zwitterion <-> H(+) + NH4(+) + 3-(4-hydroxyphenyl)pyruvate + hydrogen peroxide  (intracellular)
   Genes: G148_0484 or G148_0937 or G148_1520

21. L-tyrosine:pyruvate aminotransferase, EC 2.6.1.58
   pyruvate + L-tyrosine zwitterion <-> 3-(4-hydroxyphenyl)pyruvate + L-alanine zwitterion  (intracellular)
   Genes: G148_0484 or G148_0937 or G148_1520

22. L-phenylalanine:pyruvate aminotransferase, EC 2.6.1.58
   pyruvate + L-phenylalanine <-> keto-phenylpyruvate + L-alanine zwitterion  (intracellular)
   Genes: G148_0484 or G148_0937 or G148_1520

23. L-Phenylalanine:2-oxoglutarate aminotransferase, EC 2.6.1.1, 2.6.1.24, 2.6.1.42, 2.6.1.5, 2.6.1.57, 2.6.1.58, 2.6.1.60, 2.6.1.7, 2.6.1.9
   2-oxoglutarate + L-phenylalanine <-> keto-phenylpyruvate + L-glutamate  (intracellular)
   Genes: G148_0484 or G148_0937 or G148_1520

24. L-serine hydro-lyase (adding indole; L-tryptophan-forming), EC 4.2.1.122, 4.2.1.20
   H2O + L-tryptophan zwitterion <-> indole + L-serine  (intracellular)
   Genes: G148_1393 or G148_1395

25. N-(5-Phospho-D-ribosyl)anthranilate:pyrophosphate phosphoribosyl-transferase, EC 2.4.2.18
   anthranilate + 5-phosphoribosyl diphosphate <-> diphosphate(3-) + N-(5-phosphonato-beta-D-ribosyl)anthranilate  (intracellular)
   Genes: G148_1389

26. N-(5-Phospho-beta-D-ribosyl)anthranilate ketol-isomerase, EC 5.3.1.24
   N-(5-phosphonato-beta-D-ribosyl)anthranilate <-> 1-(2-carboxylatophenylamino)-1-deoxy-D-ribulose 5-phosphate(3-)  (intracellular)
   Genes: G148_1392

27. 3-Dehydroquinate hydro-lyase, EC 4.2.1.10
   H2O + 3-Dehydroshikimate <-> (-)-3-dehydroquinate  (intracellular)
   Genes: G148_0422

28. 2-Dehydro-3-deoxy-D-arabino-heptonate 7-phosphate phosphate-lyase (cyclyzing), EC 4.2.3.4, 4.6.1.3
   (-)-3-dehydroquinate + phosphate <-> 7-phospho-2-dehydro-3-deoxy-D-arabino-heptonate  (intracellular)
   Genes: G148_1807

Subsystem: Phenylalanine, tyrosine and tryptophan biosynthesis